One subsystem of Path2Models BMID000000140282, a genome-scale metabolic model of Magnetococcus sp. (strain MC-1): 13 reactions and 15 genes.
The model assigns no subsystems; reactions are grouped by the KEGG pathway of their KEGG reaction, so a group may be only a fragment of its pathway. Arrows are two-way because the pipeline did not curate directions.

1. Butanoyl-CoA:oxygen 2-oxidoreductase, EC 1.3.3.6, 1.3.8.1, 1.3.8.7, 1.3.99.-, 1.3.99.2, 1.3.99.3
   H(+) + crotonoyl-CoA(4-) + FADH2 <-> H(+) + butanoyl-CoA + FAD  (intracellular)
   Genes: Mmc1_3558
   KEGG R01175

2. Butanoyl-CoA:(acceptor) 2,3-oxidoreductase, EC 1.3.1.44, 1.3.8.1, 1.3.99.2
   H(+) + NADH(2-) + crotonoyl-CoA(4-) <-> butanoyl-CoA + NAD(+)  (intracellular)
   Genes: Mmc1_3558
   KEGG R01171

3. (S)-3-Hydroxybutanoyl-CoA:NAD+ oxidoreductase, EC 1.1.1.157, 1.1.1.211, 1.1.1.35
   H(+) + NADH(2-) + acetoacetyl-CoA(4-) <-> (S)-3-hydroxybutanoyl-CoA(4-) + NAD(+)  (intracellular)
   Genes: Mmc1_3556
   KEGG R01975

4. (S)-3-Hydroxybutanoyl-CoA hydro-lyase, EC 4.2.1.-, 4.2.1.116, 4.2.1.17, 4.2.1.55
   H2O + crotonoyl-CoA(4-) <-> (S)-3-hydroxybutanoyl-CoA(4-)  (intracellular)
   Genes: Mmc1_3556
   KEGG R03026

5. (S)-3-Hydroxybutanoyl-CoA 3-epimerase, EC 5.1.2.3
   (R)-3-hydroxybutanoyl-CoA(4-) <-> (S)-3-hydroxybutanoyl-CoA(4-)  (intracellular)
   Genes: Mmc1_3556
   KEGG R03276

6. (S)-3-Hydroxybutanoyl-CoA:NADP+ oxidoreductase, EC 1.1.1.157, 1.1.1.35
   H(+) + acetoacetyl-CoA(4-) + NADPH <-> (S)-3-hydroxybutanoyl-CoA(4-) + NADP(+)  (intracellular)
   Genes: Mmc1_3556
   KEGG R01976

7. (R)-3-Hydroxybutanoyl-CoA:NADP+ oxidoreductase, EC 1.1.1.36
   H(+) + acetoacetyl-CoA(4-) + NADPH <-> (R)-3-hydroxybutanoyl-CoA(4-) + NADP(+)  (intracellular)
   Genes: Mmc1_1166
   KEGG R01977

8. R04254, EC 2.3.1.-
   CoA + poly(3-hydroxybutyrate) <-> (R)-3-hydroxybutanoyl-CoA(4-)  (intracellular)
   Genes: Mmc1_1170
   KEGG R04254

9. Acetyl-CoA:acetyl-CoA C-acetyltransferase, EC 2.3.1.16, 2.3.1.9
   CoA + acetoacetyl-CoA(4-) <-> 2 acetyl-CoA(4-)  (intracellular)
   Genes: Mmc1_1165 or Mmc1_3557
   KEGG R00238

10. Acetyl-CoA:formate C-acetyltransferase, EC 1.97.1.4, 2.3.1.54
   CoA + pyruvate <-> acetyl-CoA(4-) + formate  (intracellular)
   Genes: Mmc1_1453 or Mmc1_2397 or Mmc1_3245
   KEGG R00212

11. pyruvate:ferredoxin 2-oxidoreductase (CoA-acetylating), EC 1.2.7.-, 1.2.7.1
   H(+) + CO(2) + reduced ferredoxin + acetyl-CoA(4-) <-> CoA + oxidized ferredoxin + pyruvate  (intracellular)
   Genes: Mmc1_1453 or Mmc1_2397 or Mmc1_3245 or Mmc1_1741
   KEGG R01196

12. pyruvate:pyruvate acetaldehydetransferase (decarboxylating), EC 2.2.1.6, 4.1.3.18
   H(+) + 2 pyruvate <-> CO(2) + 2-acetyllactate  (intracellular)
   Genes: Mmc1_0898 or Mmc1_0899
   KEGG R00006, R00226

13. Succinate:ubiquinone oxidoreductase, EC 1.3.5.1
   succinate(2-) + Ubiquinone <-> Ubiquinol + fumarate(2-)  (intracellular)
   Genes: Mmc1_0428 or Mmc1_0429 or Mmc1_0430
   KEGG R02164

Genes: Mmc1_3558, Mmc1_3556, Mmc1_1165, Mmc1_3557, Mmc1_0898, Mmc1_0899, Mmc1_1166, Mmc1_1170, Mmc1_1453, Mmc1_2397, Mmc1_3245, Mmc1_1741, Mmc1_0428, Mmc1_0429, Mmc1_0430

Subsystem: Butanoate metabolism